One subsystem of B_longum_NCC2705 (cumbof/muODE), a genome-scale metabolic model of an organism or community that the file does not name: 65 reactions and 5 genes.

1. Butanoate:CoA ligase (AMP-forming), EC 6.2.1.2, 6.2.1.3
   ATP + CoA + Butyrate -> H+ + AMP + PPi + Butyryl-CoA  (cytosol)
   Genes: NC_004307_2_1766 or NC_004307_2_361 or NC_004307_2_545 or NC_004307_2_988

2. Palmitate:CoA ligase (AMP-forming), EC 6.2.1.2, 6.2.1.3
   ATP + CoA + Palmitate -> H+ + AMP + PPi + Palmitoyl-CoA  (cytosol)
   Genes: NC_004307_2_1766 or NC_004307_2_361 or NC_004307_2_545 or NC_004307_2_988

3. FACOAL140(ISO), EC 6.2.1.2, 6.2.1.3
   ATP + CoA + fa1 -> AMP + PPi + fa1coa  (cytosol)
   Genes: NC_004307_2_1766 or NC_004307_2_361 or NC_004307_2_545 or NC_004307_2_988

4. FACOAL150(anteiso), EC 6.2.1.2, 6.2.1.3
   ATP + CoA + fa4 -> AMP + PPi + fa4coa  (cytosol)
   Genes: NC_004307_2_1766 or NC_004307_2_361 or NC_004307_2_545 or NC_004307_2_988

5. FACOAL150(ISO), EC 6.2.1.2, 6.2.1.3
   ATP + CoA + fa3 -> AMP + PPi + fa3coa  (cytosol)
   Genes: NC_004307_2_1766 or NC_004307_2_361 or NC_004307_2_545 or NC_004307_2_988

6. FACOAL160(ISO), EC 6.2.1.2, 6.2.1.3
   ATP + CoA + fa6 -> AMP + PPi + fa6coa  (cytosol)
   Genes: NC_004307_2_1766 or NC_004307_2_361 or NC_004307_2_545 or NC_004307_2_988

7. FACOAL170(anteiso), EC 6.2.1.2, 6.2.1.3
   ATP + CoA + fa12 -> AMP + PPi + fa12coa  (cytosol)
   Genes: NC_004307_2_1766 or NC_004307_2_361 or NC_004307_2_545 or NC_004307_2_988

8. FACOAL170(ISO), EC 6.2.1.2, 6.2.1.3
   ATP + CoA + fa11 -> AMP + PPi + fa11coa  (cytosol)
   Genes: NC_004307_2_1766 or NC_004307_2_361 or NC_004307_2_545 or NC_004307_2_988

9. Butyryl-[acyl-carrier protein]:malonyl-CoA C-acyltransferase(decarboxylating, oxoacyl- and enoyl-reducing), EC 2.3.1.85, 2.3.1.86
   H+ + NADH + But-2-enoyl-[acyl-carrier protein] -> NAD + Butyryl-ACP  (cytosol)
   Genes: NC_004307_2_1556 or NC_004307_2_1766 or NC_004307_2_361 or NC_004307_2_545 or NC_004307_2_988

10. butyryl-[acyl-carrier protein]:malonyl-[acyl-carrier-protein] C-acyltransferase (decarboxylating), EC 2.3.1.85, 2.3.1.86
   H+ + Butyryl-ACP + Malonyl-acyl-carrierprotein- -> CO2 + 3-Oxohexanoyl-[acp] + ACP  (cytosol)
   Genes: NC_004307_2_1766 or NC_004307_2_361 or NC_004307_2_545 or NC_004307_2_988

11. (3R)-3-Hydroxyhexanoyl-[acyl-carrier-protein]:NADP+ oxidoreductase, EC 2.3.1.85, 2.3.1.86
   NADP + D-3-Hydroxyhexanoyl-[acp] <-> H+ + NADPH + 3-Oxohexanoyl-[acp]  (cytosol)
   Genes: NC_004307_2_1556 or NC_004307_2_1766 or NC_004307_2_361 or NC_004307_2_545 or NC_004307_2_988

12. Dodecanoyl-[acyl-carrier protein]:malonyl-CoA C-acyltransferase(decarboxylating, oxoacyl- and enoyl-reducing), EC 2.3.1.85, 2.3.1.86
   H+ + NADH + (2E)-Dodecenoyl-[acp] -> NAD + Dodecanoyl-ACP  (cytosol)
   Genes: NC_004307_2_1556 or NC_004307_2_1766 or NC_004307_2_361 or NC_004307_2_545 or NC_004307_2_988

13. dodecanoyl-[acyl-carrier-protein]:malonyl-[acyl-carrier-protein] C-acyltransferase (decarboxylating), EC 2.3.1.85, 2.3.1.86
   H+ + Dodecanoyl-ACP + Malonyl-acyl-carrierprotein- -> CO2 + 3-oxotetradecanoyl-acp + ACP  (cytosol)
   Genes: NC_004307_2_1766 or NC_004307_2_361 or NC_004307_2_545 or NC_004307_2_988

14. (3R)-3-Hydroxytetradecanoyl-[acyl-carrier-protein]:NADP+ oxidoreductase, EC 2.3.1.85, 2.3.1.86
   NADP + HMA <-> H+ + NADPH + 3-oxotetradecanoyl-acp  (cytosol)
   Genes: NC_004307_2_1556 or NC_004307_2_1766 or NC_004307_2_361 or NC_004307_2_545 or NC_004307_2_988

15. Dodecanoyl-[acyl-carrier-protein] hydrolase, EC 3.1.2.21
   H2O + Dodecanoyl-ACP -> H+ + ACP + ddca  (cytosol)

16. acyl-coenzyme A ligase, EC 6.2.1.2, 6.2.1.3
   ATP + CoA + ddca -> H+ + AMP + PPi + Lauroyl-CoA  (cytosol)
   Genes: NC_004307_2_1766 or NC_004307_2_361 or NC_004307_2_545 or NC_004307_2_988

17. (3R)-3-Hydroxybutanoyl-[acyl-carrier-protein] hydro-lyase, EC 2.3.1.85, 2.3.1.86
   D-3-Hydroxyhexanoyl-[acp] <-> H2O + (2E)-Hexenoyl-[acp]  (cytosol)
   Genes: NC_004307_2_1556 or NC_004307_2_1766 or NC_004307_2_361 or NC_004307_2_545 or NC_004307_2_988

18. Hexanoyl-[acyl-carrier protein]:malonyl-CoA C-acyltransferase(decarboxylating, oxoacyl- and enoyl-reducing), EC 2.3.1.85, 2.3.1.86
   H+ + NADH + (2E)-Hexenoyl-[acp] -> NAD + Hexanoyl-ACP  (cytosol)
   Genes: NC_004307_2_1556 or NC_004307_2_1766 or NC_004307_2_361 or NC_004307_2_545 or NC_004307_2_988

19. hexanoyl-[acyl-carrier protein]:malonyl-[acyl-carrier-protein] C-acyltransferase (decarboxylating), EC 2.3.1.85, 2.3.1.86
   H+ + Hexanoyl-ACP + Malonyl-acyl-carrierprotein- -> CO2 + 3-oxooctanoyl-acp + ACP  (cytosol)
   Genes: NC_004307_2_1766 or NC_004307_2_361 or NC_004307_2_545 or NC_004307_2_988

20. (3R)-3-Hydroxyoctanoyl-[acyl-carrier-protein]:NADP+ oxidoreductase, EC 2.3.1.85, 2.3.1.86
   NADP + (R)-3-Hydroxyoctanoyl-[acyl-carrier protein] <-> H+ + NADPH + 3-oxooctanoyl-acp  (cytosol)
   Genes: NC_004307_2_1556 or NC_004307_2_1766 or NC_004307_2_361 or NC_004307_2_545 or NC_004307_2_988

21. (3R)-3-Hydroxypalmitoyl-[acyl-carrier-protein] hydro-lyase, EC 2.3.1.85, 2.3.1.86
   R-3-hydroxypalmitoyl-acyl-carrierprotein- <-> H2O + (2E)-Hexadecenoyl-[acp]  (cytosol)
   Genes: NC_004307_2_1556 or NC_004307_2_1766 or NC_004307_2_361 or NC_004307_2_545 or NC_004307_2_988

22. Hexadecanoyl-[acyl-carrier protein]:malonyl-CoA C-acyltransferase(decarboxylating, oxoacyl- and enoyl-reducing), EC 2.3.1.85, 2.3.1.86
   H+ + NADH + (2E)-Hexadecenoyl-[acp] -> NAD + hexadecanoyl-acp  (cytosol)
   Genes: NC_004307_2_1556 or NC_004307_2_1766 or NC_004307_2_361 or NC_004307_2_545 or NC_004307_2_988

23. (3R)-3-Hydroxybutanoyl-[acyl-carrier-protein] hydro-lyase, EC 2.3.1.85, 2.3.1.86
   (R)-3-Hydroxyoctanoyl-[acyl-carrier protein] -> H2O + (2E)-Octenoyl-[acp]  (cytosol)
   Genes: NC_004307_2_1556 or NC_004307_2_1766 or NC_004307_2_361 or NC_004307_2_545 or NC_004307_2_988

24. Octanoyl-[acyl-carrier protein]:malonyl-CoA C-acyltransferase(decarboxylating, oxoacyl- and enoyl-reducing), EC 2.3.1.85, 2.3.1.86
   H+ + NADH + (2E)-Octenoyl-[acp] -> NAD + Octanoyl-ACP  (cytosol)
   Genes: NC_004307_2_1556 or NC_004307_2_1766 or NC_004307_2_361 or NC_004307_2_545 or NC_004307_2_988

25. Octanoyl-[acyl-carrier protein]:malonyl-[acyl-carrier-protein] C-acyltransferase (decarboxylating), EC 2.3.1.85, 2.3.1.86
   H+ + Octanoyl-ACP + Malonyl-acyl-carrierprotein- -> CO2 + 3-oxodecanoyl-acp + ACP  (cytosol)
   Genes: NC_004307_2_1766 or NC_004307_2_361 or NC_004307_2_545 or NC_004307_2_988

26. (3R)-3-Hydroxydecanoyl-[acyl-carrier-protein]:NADP+ oxidoreductase, EC 2.3.1.85, 2.3.1.86
   H+ + NADPH + 3-oxodecanoyl-acp -> NADP + (R)-3-Hydroxydecanoyl-[acyl-carrier protein]  (cytosol)
   Genes: NC_004307_2_1556 or NC_004307_2_1766 or NC_004307_2_361 or NC_004307_2_545 or NC_004307_2_988

27. (3R)-3-Hydroxybutanoyl-[acyl-carrier-protein] hydro-lyase, EC 2.3.1.85, 2.3.1.86
   (R)-3-Hydroxydecanoyl-[acyl-carrier protein] <-> H2O + (2E)-Decenoyl-[acp]  (cytosol)
   Genes: NC_004307_2_1556 or NC_004307_2_1766 or NC_004307_2_361 or NC_004307_2_545 or NC_004307_2_988

28. Decanoyl-[acyl-carrier protein]:malonyl-CoA C-acyltransferase(decarboxylating, oxoacyl- and enoyl-reducing), EC 2.3.1.85, 2.3.1.86
   H+ + NADH + (2E)-Decenoyl-[acp] -> NAD + Decanoyl-ACP  (cytosol)
   Genes: NC_004307_2_1556 or NC_004307_2_1766 or NC_004307_2_361 or NC_004307_2_545 or NC_004307_2_988

29. Decanoyl-[acyl-carrier protein]:malonyl-[acyl-carrier-protein] C-acyltransferase (decarboxylating), EC 2.3.1.85, 2.3.1.86
   H+ + Decanoyl-ACP + Malonyl-acyl-carrierprotein- -> CO2 + 3-oxododecanoyl-acp + ACP  (cytosol)
   Genes: NC_004307_2_1766 or NC_004307_2_361 or NC_004307_2_545 or NC_004307_2_988

30. (3R)-3-Hydroxydodecanoyl-[acyl-carrier-protein]:NADP+ oxidoreductase, EC 2.3.1.85, 2.3.1.86
   NADP + D-3-Hydroxydodecanoyl-[acp] <-> H+ + NADPH + 3-oxododecanoyl-acp  (cytosol)
   Genes: NC_004307_2_1556 or NC_004307_2_1766 or NC_004307_2_361 or NC_004307_2_545 or NC_004307_2_988

31. fatty-acyl-ACP hydrolase, EC 3.1.2.14
   H2O + Decanoyl-ACP -> H+ + ACP + Decanoate  (cytosol)

32. fatty-acid--CoA ligase (decanoate), peroxisomal, EC 6.2.1.2, 6.2.1.3
   ATP + CoA + Decanoate -> H+ + AMP + PPi + Decanoyl-CoA  (cytosol)
   Genes: NC_004307_2_1766 or NC_004307_2_361 or NC_004307_2_545 or NC_004307_2_988

33. fatty-acyl-ACP hydrolase, EC 3.1.2.14
   H2O + Octanoyl-ACP -> H+ + ACP + octanoate  (cytosol)

34. octanoyl-CoA ligase, EC 6.2.1.2, 6.2.1.3
   ATP + CoA + octanoate -> H+ + AMP + PPi + Octanoyl-CoA  (cytosol)
   Genes: NC_004307_2_1766 or NC_004307_2_361 or NC_004307_2_545 or NC_004307_2_988

35. (3R)-3-Hydroxypalmitoyl-[acyl-carrier-protein] hydro-lyase, EC 2.3.1.85, 2.3.1.86
   HMA <-> H2O + (2E)-Tetradecenoyl-[acp]  (cytosol)
   Genes: NC_004307_2_1556 or NC_004307_2_1766 or NC_004307_2_361 or NC_004307_2_545 or NC_004307_2_988

36. Tetradecanoyl-[acyl-carrier protein]:malonyl-CoA C-acyltransferase(decarboxylating, oxoacyl- and enoyl-reducing), EC 2.3.1.85, 2.3.1.86
   H+ + NADH + (2E)-Tetradecenoyl-[acp] -> NAD + Myristoyl-ACP  (cytosol)
   Genes: NC_004307_2_1556 or NC_004307_2_1766 or NC_004307_2_361 or NC_004307_2_545 or NC_004307_2_988

37. Tetradecanoyl-[acyl-carrier protein]:malonyl-[acyl-carrier-protein] C-acyltransferase (decarboxylating), EC 2.3.1.85, 2.3.1.86
   H+ + Myristoyl-ACP + Malonyl-acyl-carrierprotein- -> CO2 + 3-oxohexadecanoyl-acp + ACP  (cytosol)
   Genes: NC_004307_2_1766 or NC_004307_2_361 or NC_004307_2_545 or NC_004307_2_988

38. (3R)-3-Hydroxypalmitoyl-[acyl-carrier-protein]:NADP+ oxidoreductase, EC 2.3.1.85, 2.3.1.86
   NADP + R-3-hydroxypalmitoyl-acyl-carrierprotein- <-> H+ + NADPH + 3-oxohexadecanoyl-acp  (cytosol)
   Genes: NC_004307_2_1556 or NC_004307_2_1766 or NC_004307_2_361 or NC_004307_2_545 or NC_004307_2_988

39. fatty-acyl-ACP hydrolase, EC 3.1.2.14
   H2O + Myristoyl-ACP -> H+ + ACP + Myristic acid  (cytosol)

40. acyl-coenzyme A ligase, EC 6.2.1.2, 6.2.1.3
   ATP + CoA + Myristic acid -> H+ + AMP + PPi + Myristoyl-CoA  (cytosol)
   Genes: NC_004307_2_1766 or NC_004307_2_361 or NC_004307_2_545 or NC_004307_2_988

41. (3R)-3-Hydroxybutanoyl-[acyl-carrier protein]:NADP+ oxidoreductase, EC 2.3.1.85, 2.3.1.86
   NADP + (R)-3-Hydroxybutanoyl-[acyl-carrier protein] <-> H+ + NADPH + Acetoacetyl-ACP  (cytosol)
   Genes: NC_004307_2_1556 or NC_004307_2_1766 or NC_004307_2_361 or NC_004307_2_545 or NC_004307_2_988

42. Acyl-[acyl-carrier-protein]:malonyl-[acyl-carrier-protein] C-acyltransferase (decarboxylating), EC 2.3.1.85, 2.3.1.86
   H+ + Malonyl-acyl-carrierprotein- + Acetyl-ACP -> CO2 + Acetoacetyl-ACP + ACP  (cytosol)
   Genes: NC_004307_2_1766 or NC_004307_2_361 or NC_004307_2_545 or NC_004307_2_988

43. fatty-acid-CoA ligase (decanoate transport via vectoral Co-A coupling), EC 6.2.1.2, 6.2.1.3
   ATP [cytosol] + CoA [cytosol] + H+ [extracellular space] + Decanoate [extracellular space] -> 2 H+ [cytosol] + AMP [cytosol] + PPi [cytosol] + Decanoyl-CoA [cytosol]
   Genes: NC_004307_2_1766 or NC_004307_2_361 or NC_004307_2_545 or NC_004307_2_988

44. fatty-acid-CoA ligase (dodecanoate transport via vectoral Co-A coupling), EC 6.2.1.2, 6.2.1.3
   ATP [cytosol] + CoA [cytosol] + H+ [extracellular space] + ddca [extracellular space] -> 2 H+ [cytosol] + AMP [cytosol] + PPi [cytosol] + Lauroyl-CoA [cytosol]
   Genes: NC_004307_2_1766 or NC_004307_2_361 or NC_004307_2_545 or NC_004307_2_988

45. fatty-acid-CoA ligase (tetradecanoate transport via vectoral Co-A coupling), EC 6.2.1.2, 6.2.1.3
   ATP [cytosol] + CoA [cytosol] + H+ [extracellular space] + Myristic acid [extracellular space] -> 2 H+ [cytosol] + AMP [cytosol] + PPi [cytosol] + Myristoyl-CoA [cytosol]
   Genes: NC_004307_2_1766 or NC_004307_2_361 or NC_004307_2_545 or NC_004307_2_988

46. fatty-acid-CoA ligase (tetradecenoate transport via vectoral Co-A coupling), EC 6.2.1.2, 6.2.1.3
   ATP [cytosol] + CoA [cytosol] + H+ [extracellular space] + tetradecenoate [extracellular space] -> H+ [cytosol] + AMP [cytosol] + PPi [cytosol] + Tetradecenoyl-CoA [cytosol]
   Genes: NC_004307_2_1766 or NC_004307_2_361 or NC_004307_2_545 or NC_004307_2_988

47. fatty-acid-CoA ligase (hexadecanoate transport via vectoral Co-A coupling), EC 6.2.1.2, 6.2.1.3
   ATP [cytosol] + CoA [cytosol] + H+ [extracellular space] + Palmitate [extracellular space] -> 2 H+ [cytosol] + AMP [cytosol] + PPi [cytosol] + Palmitoyl-CoA [cytosol]
   Genes: NC_004307_2_1766 or NC_004307_2_361 or NC_004307_2_545 or NC_004307_2_988

48. fatty-acid-CoA ligase (hexadecenoate transport via vectoral Co-A coupling), EC 6.2.1.2, 6.2.1.3
   ATP [cytosol] + CoA [cytosol] + H+ [extracellular space] + hexadecenoate [extracellular space] -> H+ [cytosol] + AMP [cytosol] + PPi [cytosol] + Hexadecenoyl-CoA [cytosol]
   Genes: NC_004307_2_1766 or NC_004307_2_361 or NC_004307_2_545 or NC_004307_2_988

49. fatty-acid-CoA ligase (octadecanoate transport via vectoral Co-A coupling), EC 6.2.1.2, 6.2.1.3
   ATP [cytosol] + CoA [cytosol] + H+ [extracellular space] + ocdca [extracellular space] -> 2 H+ [cytosol] + AMP [cytosol] + PPi [cytosol] + strcoa [cytosol]
   Genes: NC_004307_2_1766 or NC_004307_2_361 or NC_004307_2_545 or NC_004307_2_988

50. fatty-acid-CoA ligase (octadecenoate transport via vectoral Co-A coupling), EC 6.2.1.2, 6.2.1.3
   ATP [cytosol] + CoA [cytosol] + H+ [extracellular space] + octadecenoate [extracellular space] -> H+ [cytosol] + AMP [cytosol] + PPi [cytosol] + Octadecenoyl-CoA [cytosol]
   Genes: NC_004307_2_1766 or NC_004307_2_361 or NC_004307_2_545 or NC_004307_2_988

51. fatty-acid-CoA ligase (hexanoate transport via vectoral Co-A coupling), EC 6.2.1.2, 6.2.1.3
   ATP [cytosol] + CoA [cytosol] + H+ [extracellular space] + Hexanoate [extracellular space] -> 2 H+ [cytosol] + AMP [cytosol] + PPi [cytosol] + Hexanoyl-CoA [cytosol]
   Genes: NC_004307_2_1766 or NC_004307_2_361 or NC_004307_2_545 or NC_004307_2_988

52. fatty-acid-CoA ligase (octanoate transport via vectoral Co-A coupling), EC 6.2.1.2, 6.2.1.3
   ATP [cytosol] + CoA [cytosol] + H+ [extracellular space] + octanoate [extracellular space] -> 2 H+ [cytosol] + AMP [cytosol] + PPi [cytosol] + Octanoyl-CoA [cytosol]
   Genes: NC_004307_2_1766 or NC_004307_2_361 or NC_004307_2_545 or NC_004307_2_988

53. fatty-acid--CoA ligase (octadecynoate), EC 6.2.1.2, 6.2.1.3
   ATP + CoA + octadecynoate -> AMP + PPi + Octadecynoyl-CoA  (cytosol)
   Genes: NC_004307_2_1766 or NC_004307_2_361 or NC_004307_2_545 or NC_004307_2_988

54. fatty-acyl-ACP hydrolase, EC 3.1.2.14
   H2O + Octadecanoyl-ACP -> H+ + ACP + ocdca  (cytosol)

55. acyl-coenzyme A ligase, EC 6.2.1.2, 6.2.1.3
   ATP + CoA + ocdca -> H+ + AMP + PPi + strcoa  (cytosol)
   Genes: NC_004307_2_1766 or NC_004307_2_361 or NC_004307_2_545 or NC_004307_2_988

56. fatty-acid--CoA ligase (Iso-C16:1), EC 6.2.1.2, 6.2.1.3
   ATP + CoA + Fatty acid (Iso-C16:1) <-> H+ + AMP + PPi + Iso-C16:1 CoA  (cytosol)
   Genes: NC_004307_2_1766 or NC_004307_2_361 or NC_004307_2_545 or NC_004307_2_988

57. fatty-acid--CoA ligase (anteiso-C17:1), EC 6.2.1.2, 6.2.1.3
   ATP + CoA + Fatty acid (Anteiso-C17:1) <-> H+ + AMP + PPi + Anteiso-C17:1 CoA  (cytosol)
   Genes: NC_004307_2_1766 or NC_004307_2_361 or NC_004307_2_545 or NC_004307_2_988

58. fatty-acid--CoA ligase (Iso-C17:1), EC 6.2.1.2, 6.2.1.3
   ATP + CoA + Fatty acid (Iso-C17:1) <-> H+ + AMP + PPi + Iso-C17:1 CoA  (cytosol)
   Genes: NC_004307_2_1766 or NC_004307_2_361 or NC_004307_2_545 or NC_004307_2_988

59. fatty-acid--CoA ligase (Iso-C14:0), EC 6.2.1.2, 6.2.1.3
   ATP + CoA + fa1 -> AMP + PPi + Iso-C14:0 CoA  (cytosol)
   Genes: NC_004307_2_1766 or NC_004307_2_361 or NC_004307_2_545 or NC_004307_2_988

60. fatty-acid--CoA ligase (anteiso-C15:0), EC 6.2.1.2, 6.2.1.3
   ATP + CoA + fa4 -> AMP + PPi + Anteiso-C15:0 CoA  (cytosol)
   Genes: NC_004307_2_1766 or NC_004307_2_361 or NC_004307_2_545 or NC_004307_2_988

61. fatty-acid--CoA ligase (Iso-C15:0), EC 6.2.1.2, 6.2.1.3
   ATP + CoA + fa3 -> AMP + PPi + Iso-C15:0 CoA  (cytosol)
   Genes: NC_004307_2_1766 or NC_004307_2_361 or NC_004307_2_545 or NC_004307_2_988

62. fatty-acid--CoA ligase (Iso-C16:0), EC 6.2.1.2, 6.2.1.3
   ATP + CoA + fa6 -> AMP + PPi + Iso-C16:0 CoA  (cytosol)
   Genes: NC_004307_2_1766 or NC_004307_2_361 or NC_004307_2_545 or NC_004307_2_988

63. fatty-acid--CoA ligase (Iso-C17:0), EC 6.2.1.2, 6.2.1.3
   ATP + CoA + fa11 -> AMP + PPi + Iso-C17:0 CoA  (cytosol)
   Genes: NC_004307_2_1766 or NC_004307_2_361 or NC_004307_2_545 or NC_004307_2_988

64. acyl coa transferase (c18:1(c9)), EC 6.2.1.2, 6.2.1.3
   ATP + CoA + Oleate -> H+ + AMP + PPi + cis-octadec-9-enoyl-coa  (cytosol)
   Genes: NC_004307_2_1766 or NC_004307_2_361 or NC_004307_2_545 or NC_004307_2_988

65. RXN-9548, EC 3.1.2.14
   H2O + Stearoyl-[acyl-carrier protein] -> H+ + ACP + ocdca  (cytosol)

Subsystem: stearate biosynthesis II (bacteria and plants)